Folate biosynthesis in Vibrio alginolyticus NBRC 15630 = ATCC 17749
Subsystem of KBase model GCF_000354175.2, a genome-scale metabolic model of Vibrio alginolyticus NBRC 15630 = ATCC 17749. It holds 15 reactions and 14 genes.
The model file names no subsystems; reactions are grouped by the subsystem or pathway that their identifiers have in BiGG, VMH, KEGG or MetaCyc, so a group may be only a fragment of its pathway.

- NADH + H+ + Dihydrobiopterin <=> NAD + Tetrahydrobiopterin in the cytosol. 5,6,7,8-tetrahydrobiopterin:NAD+ oxidoreductase (EC 1.5.1.34, 1.6.99.7), encoded by N646_RS16440 and N646_RS20090. KEGG R01793.
- NADPH + H+ + Dihydrobiopterin <=> NADP + Tetrahydrobiopterin in the cytosol. 5,6,7,8-tetrahydrobiopterin:NADP+ oxidoreductase (EC 1.5.1.34), encoded by N646_RS16440 and N646_RS20090. KEGG R01794.
- L-Glutamine + Chorismate <=> L-Glutamate + ADC in the cytosol. chorismate:L-glutamine aminotransferase (EC 2.6.1.85), encoded by N646_RS09320 or N646_RS04950 or N646_RS04560. KEGG R01716.
- ATP + L-Glutamate + Dihydropteroate => ADP + Phosphate + H+ + Dihydrofolate in the cytosol. 7,8-dihydropteroate:L-glutamate ligase (ADP-forming) (EC 6.3.2.12, 6.3.2.17), encoded by N646_RS06185. KEGG R02237.
- ATP + L-Glutamate + Tetrahydrofolate => ADP + Phosphate + H+ + THF-L-glutamate in the cytosol. Tetrahydrofolate:L-glutamate gamma-ligase (ADP-forming) (EC 6.3.2.17), encoded by N646_RS06185. KEGG R00942.
- ADC => Pyruvate + H+ + ABEE in the cytosol. 4-amino-4-deoxychorismate pyruvate-lyase (EC 4.1.3.38), encoded by N646_RS05380. KEGG R05553.
- ABEE + 2-Amino-4-hydroxy-6-hydroxymethyl-7-8-dihydropteridinediphosphate => PPi + H+ + Dihydropteroate in the cytosol. 2-amino-4-hydroxy-6-hydroxymethyl-7,8-dihydropteridine-diphosphate:4-aminobenzoate 2-amino-4-hydroxydihydropteridine-6-methenyltransferase (EC 2.5.1.15), encoded by N646_RS07500. KEGG R03067.
- ABEE + 6-hydroxymethyl dihydropterin <=> H2O + Dihydropteroate in the cytosol. 2-amino-4-hydroxy-6-hydroxymethyl-7,8-dihydropteridine:4-aminobenzoate 2-amino-4-hydroxydihydropteridine-6-methenyltransferase (EC 2.5.1.15), encoded by N646_RS07500. KEGG R03066.
- H2O + GTP => Formamidopyrimidine nucleoside triphosphate in the cytosol. GTP 8,9-hydrolase (EC 3.5.4.16), encoded by N646_RS19515. KEGG R00428.
- H2O + Formamidopyrimidine nucleoside triphosphate <=> Formate + H+ + 2,5-Diaminopyrimidine nucleoside triphosphate in the cytosol. formamidopyrimidine nucleoside triphosphate amidohydrolase (EC 3.5.4.16), encoded by N646_RS19515. KEGG R05046.
- 2,5-Diaminopyrimidine nucleoside triphosphate <=> 2,5-Diamino-6-(5'-triphosphoryl-3',4'-trihydroxy-2'-oxopentyl)- amino-4-oxopyrimidine in the cytosol. 2,5-Diaminopyrimidine nucleoside triphosphate mutase (EC 3.5.4.16), encoded by N646_RS19515. KEGG R05048.
- 2,5-Diamino-6-(5'-triphosphoryl-3',4'-trihydroxy-2'-oxopentyl)- amino-4-oxopyrimidine => H2O + 7,8-Dihydroneopterin 3'-triphosphate in the cytosol. 2-Amino-4-hydroxy-6-(erythro-1,2,3-trihydroxypropyl) dihydropteridine triphosphate hydrolase (EC 3.5.4.16), encoded by N646_RS19515. KEGG R04639.
- 3 H2O + 7,8-Dihydroneopterin 3'-triphosphate => 3 Phosphate + 3 H+ + Dihydroneopterin in the cytosol. 2-Amino-4-hydroxy-6-(erythro-1,2,3-trihydroxypropyl) dihydropteridine triphosphate phosphohydrolase (alkaline optimum) (EC 3.1.3.1), encoded by N646_RS22595 and N646_RS06085. KEGG R04620.
- Dihydroneopterin <=> Glycolaldehyde + 6-hydroxymethyl dihydropterin in the cytosol. 2-amino-4-hydroxy-6-(D-erythro-1,2,3-trihydroxypropyl)-7,8-dihydropteridine glycolaldehyde-lyase (EC 4.1.2.25), encoded by N646_RS12760. KEGG R03504.
- ATP + 6-hydroxymethyl dihydropterin <=> AMP + H+ + 2-Amino-4-hydroxy-6-hydroxymethyl-7-8-dihydropteridinediphosphate in the cytosol. ATP:2-amino-4-hydroxy-6-hydroxymethyl-7,8-dihydropteridine 6'-pyrophosphotransferase (EC 2.7.6.3), encoded by N646_RS12765 and N646_RS07705. KEGG R03503.